Folate Metabolism in an organism or community that the file does not name
Subsystem of SRR9219986.asm1 (Gibbons-Lab/2021_microbiome_course_data), a genome-scale metabolic model of an organism or community that the file does not name. It holds 17 reactions and 22 genes.
The model file names no subsystems; reactions are grouped by the subsystem or pathway that their identifiers have in BiGG, VMH, KEGG or MetaCyc, so a group may be only a fragment of its pathway.

1. Alkaline phosphatase  Dihydroneopterin, EC 3.1.3.1
   2-Amino-4-hydroxy-6-(erythro-1,2,3-trihydroxypropyl)dihydropteridine triphosphate + 3 H2O → Dihydroneopterin + 2 H+ + 3 Phosphate  (cytosol)
   Genes: k141_133_4 or k141_79_17

2. Folate reductase, EC 1.5.1.3
   Folate + NADPH + H+ → 7,8-Dihydrofolate + NADP+  (cytosol)
   Genes: k141_119_164

3. Glycolaldehyde dehydrogenase, EC 1.2.1.21
   Glycolaldehyde + H2O + NAD+ → Glycolate + 2 H+ + NADH  (cytosol)
   Genes: k141_143_56 or k141_27_56 or k141_36_12 or k141_36_36 or k141_58_58 or k141_68_7

4. 2-amino-4-hydroxy-6-hydroxymethyldihydropteridine diphosphokinase
   2 Amino 4 hydroxy 6 hydroxymethyl 7 8 dihydropteridine + ATP → 2 Amino 4 hydroxy 6 hydroxymethyl 7 8 dihydropteridine diphosphate + AMP + H+  (cytosol)
   Genes: k141_165_103 or k141_221_8

5. Dihydropteroate synthase, EC 2.5.1.15
   2 Amino 4 hydroxy 6 hydroxymethyl 7 8 dihydropteridine diphosphate + 4-Aminobenzoate → Dihydropteroate + Diphosphate  (cytosol)
   Genes: k141_165_103

6. Aminomethyltransferase, EC 2.1.2.10
   5-Formyltetrahydrofolate + H+ → H2O + 5,10-Methenyltetrahydrofolate  (cytosol)
   Genes: k141_57_51 or k141_57_57

7. Methenyltetrahydrofolate cyclohydrolase, EC 1.5.1.15, 3.5.4.9
   H2O + 5,10-Methenyltetrahydrofolate ⇌ 10-Formyltetrahydrofolate + H+  (cytosol)
   Genes: k141_56_39

8. Formyltetrahydrofolate deformylase, EC 3.5.1.10
   10-Formyltetrahydrofolate + H2O → Formate + H+ + 5,6,7,8-Tetrahydrofolate  (cytosol)
   Genes: k141_105_47

9. Formate-tetrahydrofolate ligase, EC 6.3.4.3
   ATP + Formate + 5,6,7,8-Tetrahydrofolate → 10-Formyltetrahydrofolate + ADP + Phosphate  (cytosol)
   Genes: k141_56_39

10. Glycine Cleavage System, EC 1.4.4.2, 1.8.1.4, 2.1.2.10
   Glycine + NAD+ + 5,6,7,8-Tetrahydrofolate → CO2 + 5,10-Methylenetetrahydrofolate + NADH + Ammonium  (cytosol)
   Genes: k141_57_58 or (k141_119_231 and k141_57_57 and k141_57_58 and k141_57_59)

11. Methylenetetrahydrofolate dehydrogenase (NADP), EC 1.5.1.5
   5,10-Methylenetetrahydrofolate + NADP+ ⇌ 5,10-Methenyltetrahydrofolate + NADPH  (cytosol)
   Genes: k141_56_39

12. Methenyltetrahydrofolate cyclohydrolase, EC 1.5.1.15, 3.5.4.9
   H2O + 5,10-Methenyltetrahydrofolate → 10-Formyltetrahydrofolate + H+  (cytosol)
   Genes: k141_56_39

13. Tetrahydrofolate aminomethyltransferase, EC 2.1.2.10
   H2O + 5,10-Methenyltetrahydrofolate → 5-Formyltetrahydrofolate + H+  (cytosol)
   Genes: k141_210_48

14. 5 formethyltetrahydrofolate cyclo ligase, EC 6.3.3.2
   5-Formyltetrahydrofolate + ATP → ADP + 5,10-Methenyltetrahydrofolate + Phosphate  (cytosol)
   Genes: k141_57_51

15. Methylenetetrahydrofolate dehydrogenase  NAD, EC 1.5.1.15
   5,10-Methylenetetrahydrofolate + NAD+ → 5,10-Methenyltetrahydrofolate + NADH  (cytosol)
   Genes: k141_175_25 or k141_56_39

16. 5,10-methylenetetrahydrofolate reductase (NADH), EC 1.5.1.20
   2 H+ + 5,10-Methylenetetrahydrofolate + NADH → 5-Methyltetrahydrofolate + NAD+  (cytosol)
   Genes: k141_77_80

17. 5 10 methylenetetrahydrofolatereductase  NADPH, EC 1.5.1.20
   2 H+ + 5,10-Methylenetetrahydrofolate + NADPH → 5-Methyltetrahydrofolate + NADP+  (cytosol)
   Genes: k141_175_36 or k141_77_80